Path2Models BMID000000142153: Steroid hormone biosynthesis
Organism: Felis catus
88 reactions and 33 genes.
The model assigns no subsystems; reactions are grouped by the KEGG pathway of their KEGG reaction, so a group may be only a fragment of its pathway. Arrows are two-way because the pipeline did not curate directions.

1. Cholesterol-sulfate sulfohydrolase, EC 3.1.6.2
   H2O + cholesterol sulfate <-> H(+) + cholesterol + sulfate  (intracellular)
   Genes: STS

2. 3'-phosphoadenylyl-sulfate:cholesterol sulfotransferase, EC 2.8.2.14, 2.8.2.15, 2.8.2.2
   H(+) + adenosine 3',5'-bisphosphate + cholesterol sulfate <-> cholesterol + 3'-phosphoadenosine-5'-phosphosulfate  (intracellular)
   Genes: SULT2B1

3. R02723, EC 1.14.15.6
   cholesterol + dioxygen + 2 reduced adrenal ferredoxin <-> 2 oxidized adrenodoxin + H2O + (22R)-22-hydroxycholesterol  (intracellular)
   Genes: CYP11A1

4. 22beta-Hydroxycholesterol:oxygen oxidoreductase (side-chain-cleaving), EC 1.14.15.6
   dioxygen + 2 reduced adrenal ferredoxin + (22R)-22-hydroxycholesterol <-> 2 oxidized adrenodoxin + (20R,22R)-20,22-dihydroxycholesterol + H2O  (intracellular)
   Genes: CYP11A1

5. Cholesterol:oxygen oxidoreductase (side-chain-cleaving), EC 1.14.15.6
   2 H(+) + cholesterol + dioxygen + 2 reduced adrenal ferredoxin <-> 2 oxidized adrenodoxin + H2O + 20-hydroxycholesterol  (intracellular)
   Genes: CYP11A1

6. 20alpha-Hydroxycholesterol:oxygen oxidoreductase (side-chain-cleaving), EC 1.14.15.6
   2 H(+) + 20-hydroxycholesterol + dioxygen + 2 reduced adrenal ferredoxin <-> 2 oxidized adrenodoxin + (20R,22R)-20,22-dihydroxycholesterol + H2O  (intracellular)
   Genes: CYP11A1

7. 17alpha,20alpha-Dihydroxycholesterol:oxygen oxidoreductase (side-chain-cleaving), EC 1.14.15.6
   4 H(+) + 2 dioxygen + (20R)-17alpha,20-dihydroxycholesterol + 4 reduced adrenal ferredoxin <-> 4 oxidized adrenodoxin + 3 H2O + 17alpha-hydroxypregnenolone + 4-methylpentanal  (intracellular)
   Genes: CYP11A1

8. 20alpha,22beta-Dihydroxycholesterol,ferredoxin:oxygen oxidoreductase (side-chain-cleaving), EC 1.14.15.6
   (20R,22R)-20,22-dihydroxycholesterol + dioxygen + 2 reduced adrenal ferredoxin <-> 2 oxidized adrenodoxin + 2 H2O + pregnenolone + 4-methylpentanal  (intracellular)
   Genes: CYP11A1

9. Androstenedione,reduced-adrenal-ferredoxin:oxygen oxidoreductase (11-hydroxylating), EC 1.14.15.4
   oxidized adrenodoxin + H2O + 11beta-hydroxyandrost-4-ene-3,17-dione <-> androstenedione + dioxygen + reduced adrenal ferredoxin  (intracellular)
   Genes: CYP11B1

10. 3beta-Hydroxyandrost-5-en-17-one:NAD+ 3-oxidoreductase/delta5-delta-4 isomerase, EC 1.1.1.145, 5.3.3.1
   H(+) + NADH(2-) + androstenedione <-> dehydroepiandrosterone + NAD(+)  (intracellular)
   Genes: HSD3B2

11. 3'-phosphoadenylylsulfate:alcohol sulfotransferase, EC 2.8.2.14, 2.8.2.15, 2.8.2.2, 2.8.2.4
   H(+) + adenosine 3',5'-bisphosphate + 3beta-hydroxyandrost-5-en-17-one 3-sulfate <-> dehydroepiandrosterone + 3'-phosphoadenosine-5'-phosphosulfate  (intracellular)
   Genes: SULT2B1

12. 3beta-Hydroxyandrost-5-en-17-one 3-sulfate sulfohydrolase, EC 3.1.6.2
   H2O + 3beta-hydroxyandrost-5-en-17-one 3-sulfate <-> H(+) + dehydroepiandrosterone + sulfate  (intracellular)
   Genes: STS

13. R03408, EC 1.1.1.147, 1.14.14.1
   H2O + 16alpha-hydroxydehydroepiandrosterone + NADP(+) <-> H(+) + dehydroepiandrosterone + dioxygen + NADPH  (intracellular)
   Genes: CYP3A132 or CYP3A131 or CYP1A1

14. 3beta-hydroxyandrost-5-en-17-one,NADPH:oxygen oxidoreductase (7alpha-hydroxylating), EC 1.14.13.17, 1.14.13.60
   H2O + NADP(+) + 7alpha-Hydroxydehydroepiandrosterone <-> H(+) + dehydroepiandrosterone + dioxygen + NADPH  (intracellular)
   Genes: CYP7A1

15. 17alpha-hydroxypregnenolone,hydrogen-donor:oxygen oxidoreductase (side-chain-cleaving, acetate-formig), EC 1.14.99.9
   H2O + acetate + dehydroepiandrosterone + an oxidized electron acceptor <-> AH2 + dioxygen + 17alpha-hydroxypregnenolone  (intracellular)
   Genes: CYP17A1

16. Pregnenolone,hydrogen-donor:oxygen oxidoreductase (21-hydroxylating), EC 1.14.99.10
   H2O + 21-hydroxypregnenolone + an oxidized electron acceptor <-> AH2 + pregnenolone + dioxygen  (intracellular)
   Genes: CYP21A2

17. Pregnenolone,hydrogen-donor:oxygen oxidoreductase (17-alpha-hydroxylating), EC 1.14.99.9
   H2O + 17alpha-hydroxypregnenolone + an oxidized electron acceptor <-> AH2 + pregnenolone + dioxygen  (intracellular)
   Genes: CYP17A1

18. Progesterone,hydrogen-donor:oxygen oxidoreductase (21-hydroxylating), EC 1.14.99.10
   H2O + 11-deoxycorticosterone + an oxidized electron acceptor <-> AH2 + progesterone + dioxygen  (intracellular)
   Genes: CYP21A2

19. 11beta-Hydroxyprogesterone,hydrogen-donor:oxygen oxidoreductase (21-hydroxylating), EC 1.14.99.10
   H2O + corticosterone + an oxidized electron acceptor <-> AH2 + 11beta-hydroxyprogesterone + dioxygen  (intracellular)
   Genes: CYP21A2

20. Progesterone,hydrogen-donor:oxygen oxidoreductase (17-alpha-hydroxylating), EC 1.14.99.9
   H2O + 17alpha-hydroxyprogesterone + an oxidized electron acceptor <-> AH2 + progesterone + dioxygen  (intracellular)
   Genes: CYP17A1

21. 21-Deoxycortisol,hydrogen-donor:oxygen oxidoreductase (21-hydroxylating), EC 1.14.99.10
   H2O + cortisol + an oxidized electron acceptor <-> AH2 + 21-Deoxycortisol + dioxygen  (intracellular)
   Genes: CYP21A2

22. 17alpha-Hydroxyprogesterone,hydrogen-donor:oxygen oxidoreductase (21-hydroxylating), EC 1.14.99.10
   AH2 + 17alpha-hydroxyprogesterone + dioxygen <-> 11-deoxycortisol + H2O + an oxidized electron acceptor  (intracellular)
   Genes: CYP21A2

23. Steroid,hydrogen-donor:oxygen oxidoreductase (17-alpha-hydroxylating), EC 1.14.99.9
   H2O + 21-Deoxycortisol + an oxidized electron acceptor <-> AH2 + 11beta-hydroxyprogesterone + dioxygen  (intracellular)
   Genes: CYP17A1

24. 17beta-Hydroxyandrostan-3-one:(acceptor) delta4-oxidoreductase, EC 1.3.99.5
   17beta-hydroxy-5alpha-androstan-3-one + an oxidized electron acceptor <-> AH2 + testosterone  (intracellular)
   Genes: SRD5A2 or SRD5A3 or SRD5A1

25. 17alpha-hydroxyprogesterone,hydrogen-donor:oxygen oxidoreductase (side-chain-cleaving, acetate-formig), EC 1.14.99.9
   H2O + androstenedione + acetate + an oxidized electron acceptor <-> AH2 + 17alpha-hydroxyprogesterone + dioxygen  (intracellular)
   Genes: CYP17A1

26. 5beta-Pregnane-3,20-dione:(acceptor) delta4-oxidoreductase, EC 1.3.99.6
   AH2 + progesterone <-> 5beta-pregnane-3,20-dione + an oxidized electron acceptor  (intracellular)
   Genes: AKR1D1

27. 3-Oxo-5beta-steroid:NADP+ delta4-oxidoreductase, EC 1.3.1.-, 1.3.1.3, 1.3.99.6
   H(+) + progesterone + NADPH <-> 5beta-pregnane-3,20-dione + NADP(+)  (intracellular)
   Genes: AKR1D1

28. Estradiol-17beta:NADP+ 17-oxidoreductase, EC 1.1.1.51, 1.1.1.62
   H(+) + estrone + NADPH <-> 17beta-estradiol + NADP(+)  (intracellular)
   Genes: HSD17B12 or HSD17B7 or HSD17B2 or HSD17B8 or HSD17B6 or HSD17B1

29. Estradiol-17beta:NAD+ 17-oxidoreductase, EC 1.1.1.51, 1.1.1.62
   H(+) + NADH(2-) + estrone <-> 17beta-estradiol + NAD(+)  (intracellular)
   Genes: HSD17B12 or HSD17B7 or HSD17B2 or HSD17B8 or HSD17B6 or HSD17B1

30. R03089, EC 1.14.14.1
   H2O + estriol + NADP(+) <-> H(+) + 17beta-estradiol + dioxygen + NADPH  (intracellular)
   Genes: CYP1A1

31. UDPglucuronate beta-D-glucuronosyltransferase(acceptor-unspecific), EC 2.4.1.17
   H(+) + UDP + 17alpha-estradiol 3-glucosiduronate <-> 17beta-estradiol + UDP-alpha-D-glucuronate(3-)  (intracellular)
   Genes: LOC101087059 or LOC101087662 or LOC101098790 or UGT1A1 or UGT1A3

32. 19-oxotestosterone,reduced-flavoprotein:oxygen oxidoreductase (aromatizing, formate-forming), EC 1.14.14.1
   H2O + an oxidized flavoprotein + 17beta-estradiol + formate <-> a reduced flavoprotein + 19-oxo-testosterone + dioxygen  (intracellular)
   Genes: CYP19A1

33. androstenedione,reduced-flavoprotein:oxygen 19-oxidoreductase, EC 1.14.14.1
   H2O + an oxidized flavoprotein + 19-hydroxyandrost-4-ene-3,17-dione <-> a reduced flavoprotein + androstenedione + dioxygen  (intracellular)
   Genes: CYP19A1

34. testosterone,reduced-flavoprotein:oxygen 19-oxidoreductase, EC 1.14.14.1
   H2O + an oxidized flavoprotein + 19-hydroxytestosterone <-> a reduced flavoprotein + testosterone + dioxygen  (intracellular)
   Genes: CYP19A1

35. 19-hydroxyandrostenedione,reduced-flavoprotein:oxygen 19-oxidoreductase, EC 1.14.14.1
   2 H2O + an oxidized flavoprotein + 3,17-dioxoandrost-4-en-19-al <-> a reduced flavoprotein + dioxygen + 19-hydroxyandrost-4-ene-3,17-dione  (intracellular)
   Genes: CYP19A1

36. 19-oxoandrostenedione,reduced-flavoprotein:oxygen oxidoreductase (aromatizing, formate-forming), EC 1.14.14.1
   H2O + an oxidized flavoprotein + estrone + formate <-> a reduced flavoprotein + 3,17-dioxoandrost-4-en-19-al + dioxygen  (intracellular)
   Genes: CYP19A1

37. 19-hydroxytestosterone,reduced-flavoprotein:oxygen 19-oxidoreductase, EC 1.14.14.1
   2 H2O + an oxidized flavoprotein + 19-oxo-testosterone <-> a reduced flavoprotein + 19-hydroxytestosterone + dioxygen  (intracellular)
   Genes: CYP19A1

38. 20alpha-Hydroxycholesterol,hydrogen-donor:oxygen oxidoreductase (17-alpha-hydroxylating), EC 1.14.99.9
   H2O + (20R)-17alpha,20-dihydroxycholesterol + NADP(+) <-> H(+) + 20-hydroxycholesterol + dioxygen + NADPH  (intracellular)
   Genes: CYP17A1

39. pregnenolone,NADPH:oxygen oxidoreductase (7alpha-hydroxylating), EC 1.14.13.100
   H(+) + pregnenolone + dioxygen + NADPH <-> 7alpha-Hydroxypregnenolone + H2O + NADP(+)  (intracellular)
   Genes: CYP7B1

40. 17alpha-Hydroxypregnenolone,hydrogen-donor:oxygen oxidoreductase (21-hydroxylating), EC 1.14.99.10
   H2O + 17alpha,21-dihydroxypregnenolone + NADP(+) <-> H(+) + dioxygen + 17alpha-hydroxypregnenolone + NADPH  (intracellular)
   Genes: CYP21A2

41. 17alpha-Hydroxypregnenolone:NAD+ 3-oxidoreductase, EC 1.1.1.145, 5.3.3.1
   H(+) + NADH(2-) + 17alpha-hydroxyprogesterone <-> 17alpha-hydroxypregnenolone + NAD(+)  (intracellular)
   Genes: HSD3B2

42. 17alpha-Hydroxypregnenolone acetaldehyde-lyase, EC 4.1.2.30
   dehydroepiandrosterone + acetaldehyde <-> 17alpha-hydroxypregnenolone  (intracellular)
   Genes: CYP17A1

43. 21-Hydroxypregnenolone:NAD+ 3-oxidoreductase, EC 1.1.1.145, 5.3.3.1
   H(+) + NADH(2-) + 11-deoxycorticosterone <-> 21-hydroxypregnenolone + NAD(+)  (intracellular)
   Genes: HSD3B2

44. Pregnenolone:NAD+ 3-oxidoreductase, EC 1.1.1.145, 1.1.1.51, 5.3.3.1
   H(+) + NADH(2-) + progesterone <-> pregnenolone + NAD(+)  (intracellular)
   Genes: HSD3B2

45. 11-Deoxycortisol delta5-delat4-isomerase, EC 1.1.1.145, 5.3.3.1
   H(+) + NADH(2-) + 11-deoxycortisol <-> 17alpha,21-dihydroxypregnenolone + NAD(+)  (intracellular)
   Genes: HSD3B2

46. 17alpha,21-dihydroxypregnenolone:oxygen oxidoreductase (11-hydroxylating), EC 1.14.15.4
   reduced ferredoxin + 17alpha,21-dihydroxypregnenolone + dioxygen <-> oxidized ferredoxin + H2O + 11beta,17alpha,21-Trihydroxypregnenolone  (intracellular)
   Genes: CYP11B1

47. Cortisol delta5-delat4-isomerase, EC 1.1.1.145, 5.3.3.1
   H(+) + NADH(2-) + cortisol <-> 11beta,17alpha,21-Trihydroxypregnenolone + NAD(+)  (intracellular)
   Genes: HSD3B2

48. 16alpha-Hydroxyandrost-4-ene-3,17-dione delta5-delat4-isomerase, EC 1.1.1.145, 5.3.3.1
   H(+) + NADH(2-) + 16alpha-hydroxyandrost-4-ene-3,17-dione <-> 16alpha-hydroxydehydroepiandrosterone + NAD(+)  (intracellular)
   Genes: HSD3B2

49. Testosterone delta5-delat4-isomerase, EC 1.1.1.145, 5.3.3.1
   H(+) + NADH(2-) + testosterone <-> androst-5-ene-3beta,17beta-diol + NAD(+)  (intracellular)
   Genes: HSD3B2

50. Corticosterone:NAD+ 11-oxidoreductase, EC 1.1.1.-, 1.1.1.146
   H(+) + NADH(2-) + 11-Dehydrocorticosterone <-> NAD(+) + corticosterone  (intracellular)
   Genes: HSD11B2

51. 11-deoxycorticosterone,reduced ferredoxin:oxygen oxidoreductase (11-hydroxylating), EC 1.14.15.4
   reduced ferredoxin + dioxygen + 11-deoxycorticosterone <-> oxidized ferredoxin + H2O + corticosterone  (intracellular)
   Genes: CYP11B1

52. Corticosterone:NADP+ 11-oxidoreductase, EC 1.1.1.-, 1.1.1.146
   H(+) + 11-Dehydrocorticosterone + NADPH <-> NADP(+) + corticosterone  (intracellular)
   Genes: HSD11B1

53. 5alpha-Dihydrodeoxycorticosterone:NADP+ 5-oxidoreductase, EC 1.3.1.30
   H(+) + NADPH + 11-deoxycorticosterone <-> NADP(+) + 5alpha-Dihydrodeoxycorticosterone  (intracellular)
   Genes: SRD5A2 or SRD5A3 or SRD5A1

54. 11beta,21-Dihydroxy-3,20-oxo-5beta-pregnan-18-al:NADP+ delta4-oxidoreductase, EC 1.3.1.3, 1.3.99.6
   H(+) + aldosterone + NADPH <-> 11beta,21-Dihydroxy-3,20-oxo-5beta-pregnan-18-al + NADP(+)  (intracellular)
   Genes: AKR1D1

55. Tetrahydrocorticosterone:NADP+ 11-oxidoreductase, EC 1.1.1.146
   H(+) + 3alpha,21-Dihydroxy-5beta-pregnane-11,20-dione + NADPH <-> Tetrahydrocorticosterone + NADP(+)  (intracellular)
   Genes: HSD11B1

56. 5alpha-pregnane-3,20-dione:NADP+ 5-oxidoreductase, EC 1.3.1.22, 1.3.1.30
   H(+) + progesterone + NADPH <-> 5alpha-pregnane-3,20-dione + NADP(+)  (intracellular)
   Genes: SRD5A2 or SRD5A3 or SRD5A1

57. 11beta,17beta-dihydroxy-4-androsten-3-one:NADP+ 17-oxidoreductase, EC 1.1.1.62
   H(+) + 11beta-hydroxyandrost-4-ene-3,17-dione + NADPH <-> NADP(+) + 11beta,17beta-Dihydroxy-4-androsten-3-one  (intracellular)
   Genes: HSD17B12 or HSD17B7 or HSD17B2 or HSD17B8 or HSD17B6 or HSD17B1

58. 11beta,17beta-dihydroxy-4-androsten-3-one:NAD+ 17-oxidoreductase, EC 1.1.1.62
   H(+) + NADH(2-) + 11beta-hydroxyandrost-4-ene-3,17-dione <-> 11beta,17beta-Dihydroxy-4-androsten-3-one + NAD(+)  (intracellular)
   Genes: HSD17B12 or HSD17B7 or HSD17B2 or HSD17B8 or HSD17B6 or HSD17B1

59. Cortisol:NAD+ 11-oxidoreductase, EC 1.1.1.-, 1.1.1.146
   H(+) + NADH(2-) + cortisone <-> cortisol + NAD(+)  (intracellular)
   Genes: HSD11B2 or HSD11B1

60. 11beta,17alpha,21-Trihydroxy-5beta-pregnane-3,20-dione:NADP+ delta4-oxidoreductase, EC 1.3.1.3
   H(+) + cortisol + NADPH <-> 11beta,17alpha,21-Trihydroxy-5beta-pregnane-3,20-dione + NADP(+)  (intracellular)
   Genes: AKR1D1

61. 17alpha,21-dihydroxy-5beta-pregnane-3,11,20-trione:NADP+ delta4-oxidoreductase, EC 1.3.1.3
   H(+) + NADPH + cortisone <-> 17,21-dihydroxy-5beta-pregnane-3,11,20-trione + NADP(+)  (intracellular)
   Genes: AKR1D1

62. Cortisol:NADP+ 11-oxidoreductase, EC 1.1.1.-, 1.1.1.146
   H(+) + NADPH + cortisone <-> NADP(+) + cortisol  (intracellular)
   Genes: HSD11B1

63. steroid,reduced ferredoxin:oxygen oxidoreductase (11-hydroxylating), EC 1.14.15.4
   oxidized ferredoxin + H2O + cortisol <-> 11-deoxycortisol + reduced ferredoxin + dioxygen  (intracellular)
   Genes: CYP11B1

64. progesterone,reduced ferredoxin:oxygen oxidoreductase (11-hydroxylating), EC 1.14.15.4
   reduced ferredoxin + progesterone + dioxygen <-> oxidized ferredoxin + H2O + 11beta-hydroxyprogesterone  (intracellular)
   Genes: CYP11B1

65. steroid,reduced-adrenal-ferredoxin:oxygen oxidoreductase (11-hydroxylating), EC 1.14.15.4
   reduced ferredoxin + 17alpha-hydroxyprogesterone + dioxygen <-> oxidized ferredoxin + H2O + 21-Deoxycortisol  (intracellular)
   Genes: CYP11B1

66. R02356, EC 1.14.14.1
   H2O + 16alpha-hydroxyestrone + NADP(+) <-> H(+) + estrone + dioxygen + NADPH  (intracellular)
   Genes: CYP3A132 or CYP3A131 or CYP1A1

67. UDPglucuronate beta-D-glucuronosyltransferase(acceptor-unspecific), EC 2.4.1.17
   UDP + estrone glucuronide <-> estrone + UDP-alpha-D-glucuronate(3-)  (intracellular)
   Genes: LOC101087059 or LOC101087662 or LOC101098790 or UGT1A1 or UGT1A3

68. R02354, EC 1.14.14.1
   H2O + 2-hydroxyestrone + NAD(+) <-> H(+) + NADH(2-) + estrone + dioxygen  (intracellular)
   Genes: CYP1A1

69. R02355, EC 1.14.14.1
   H2O + 2-hydroxyestrone + NADP(+) <-> H(+) + estrone + dioxygen + NADPH  (intracellular)
   Genes: CYP1A1

70. 3'-Phosphoadenylylsulfate:estrone 3-sulfotransferase, EC 2.8.2.15, 2.8.2.4
   H(+) + estrone 3-sulfate + adenosine 3',5'-bisphosphate <-> estrone + 3'-phosphoadenosine-5'-phosphosulfate  (intracellular)
   Genes: SULT1E1

71. 3'-phosphoadenylyl-sulfate:pregnenolone sulfotransferase, EC 2.8.2.14, 2.8.2.15, 2.8.2.2
   H(+) + pregnenolone sulfate + adenosine 3',5'-bisphosphate <-> pregnenolone + 3'-phosphoadenosine-5'-phosphosulfate  (intracellular)
   Genes: SULT2B1

72. Pregnenolone-sulfate sulfohydrolase, EC 3.1.6.2
   H2O + pregnenolone sulfate <-> H(+) + pregnenolone + sulfate  (intracellular)
   Genes: STS

73. Testosterone:NAD+ 17-oxidoreductase, EC 1.1.1.239, 1.1.1.51, 1.1.1.62, 1.1.1.63
   H(+) + NADH(2-) + androstenedione <-> testosterone + NAD(+)  (intracellular)
   Genes: HSD17B2 or HSD17B8 or HSD17B6 or HSD17B3

74. Estriol:NAD+ 17-oxidoreductase, EC 1.1.1.62
   H(+) + NADH(2-) + 16alpha-hydroxyestrone <-> estriol + NAD(+)  (intracellular)
   Genes: HSD17B12 or HSD17B7 or HSD17B2 or HSD17B8 or HSD17B6 or HSD17B1

75. UDPglucuronate beta-D-glucuronosyltransferase(acceptor-unspecific), EC 2.4.1.17
   UDP + 16-Glucuronide-estriol <-> estriol + UDP-alpha-D-glucuronate(3-)  (intracellular)
   Genes: LOC101087059 or LOC101087662 or LOC101098790 or UGT1A1 or UGT1A3

76. Estriol:NADP+ 17-oxidoreductase, EC 1.1.1.62
   H(+) + 16alpha-hydroxyestrone + NADPH <-> estriol + NADP(+)  (intracellular)
   Genes: HSD17B12 or HSD17B7 or HSD17B2 or HSD17B8 or HSD17B6 or HSD17B1

77. Testosterone:NADP+ 17-oxidoreductase, EC 1.1.1.239, 1.1.1.51, 1.1.1.62, 1.1.1.63, 1.1.1.64
   H(+) + androstenedione + NADPH <-> testosterone + NADP(+)  (intracellular)
   Genes: HSD17B3 or HSD17B2 or HSD17B8 or HSD17B6

78. 11beta-Hydroxyandrost-4-ene-3,17-dione:NADP+ 11-oxidoreductase, EC 1.1.1.146
   H(+) + Adrenosterone + NADPH <-> 11beta-hydroxyandrost-4-ene-3,17-dione + NADP(+)  (intracellular)
   Genes: HSD11B1

79. 5beta-androstane-3,17-dione:NADP+ 4,5-oxidoreductase, EC 1.3.1.3, 1.3.99.5
   H(+) + androstenedione + NADPH <-> 5beta-androstane-3,17-dione + NADP(+)  (intracellular)
   Genes: AKR1D1

80. 5alpha-Androstane-3,17-dione + NADP+ <=> Androstenedione + NADPH + H+, EC 1.3.1.22
   5alpha-androstane-3,17-dione + NADP(+) <-> androstenedione + NADPH + H(+)  (intracellular)
   Genes: SRD5A2 or SRD5A3 or SRD5A1

81. 5beta-dihydrotestosterone:NADP+ 4,5-oxidoreductase, EC 1.3.1.22, 1.3.1.3, 1.3.1.30, 1.3.99.5
   H(+) + testosterone + NADPH <-> NADP(+) + 17beta-hydroxy-5alpha-androstan-3-one  (intracellular)
   Genes: AKR1D1

82. 17beta-hydroxysteroid UDP-glucuronosyltransferase, EC 2.4.1.17
   UDP + testosterone glucuronide <-> testosterone + UDP-alpha-D-glucuronate(3-)  (intracellular)
   Genes: LOC101087059 or LOC101087662 or LOC101098790 or UGT1A1 or UGT1A3

83. UDPglucuronate beta-D-glucuronosyltransferase(acceptor-unspecific), EC 2.4.1.17
   UDP + Etiocholan-3alpha-ol-17-one 3-glucuronide <-> 3alpha-hydroxy-5beta-androstan-17-one + UDP-alpha-D-glucuronate(3-)  (intracellular)
   Genes: LOC101087059 or LOC101087662 or LOC101098790 or UGT1A1 or UGT1A3

84. UDPglucuronate beta-D-glucuronosyltransferase(acceptor-unspecific), EC 2.4.1.17
   UDP + androsterone glucuronide <-> UDP-alpha-D-glucuronate(3-) + androsterone  (intracellular)
   Genes: LOC101087059 or LOC101087662 or LOC101098790 or UGT1A1 or UGT1A3

85. UDPglucuronate beta-D-glucuronosyltransferase(acceptor-unspecific), EC 2.4.1.17
   2-methoxyestrone + UDP-alpha-D-glucuronate(3-) <-> H(+) + UDP + 2-Methoxyestrone 3-glucuronide  (intracellular)
   Genes: LOC101087059 or LOC101087662 or LOC101098790 or UGT1A1 or UGT1A3

86. UDPglucuronate beta-D-glucuronosyltransferase(acceptor-unspecific), EC 2.4.1.17
   H(+) + UDP + 2-Methoxy-estradiol-17beta 3-glucuronide <-> 2-methoxy-17beta-estradiol + UDP-alpha-D-glucuronate(3-)  (intracellular)
   Genes: LOC101087059 or LOC101087662 or LOC101098790 or UGT1A1 or UGT1A3

87. R04764, EC 2.1.1.6
   H(+) + S-adenosyl-L-homocysteine + 2-methoxy-17beta-estradiol <-> S-adenosyl-L-methionine + 2-hydroxy-17beta-estradiol  (intracellular)
   Genes: COMT

88. S-adenosyl-L-methionine:2-Hydroxyestrone O-methyltransferase, EC 2.1.1.6
   H(+) + S-adenosyl-L-homocysteine + 2-methoxyestrone <-> S-adenosyl-L-methionine + 2-hydroxyestrone  (intracellular)
   Genes: COMT